YL45 (AGStecher/OMM12-Resource): sucrose degradation IV (sucrose phosphorylase)
Organism: Turicimonas muris
9 reactions and 2 genes.

1. alpha-D-Glucose 1-phosphate 1,6-phosphomutase, EC 5.4.2.2, 2.7.5.1
   Glucose-1-phosphate ⇌ D-glucose-6-phosphate  (cytosol)
   Genes: QQQ97635_1

2. D-glucose-6-phosphate aldose-ketose-isomerase, EC 5.3.1.9
   D-glucose-6-phosphate ⇌ D-fructose-6-phosphate  (cytosol)
   Genes: QQQ97634_1

3. beta-D-Glucose 6-phosphate ketol-isomerase, EC 5.3.1.9
   beta-D-Glucose 6-phosphate ⇌ D-fructose-6-phosphate  (cytosol)
   Genes: QQQ97634_1

4. alpha-D-Glucose 6-phosphate ketol-isomerase, EC 5.3.1.9
   D-glucose-6-phosphate ⇌ beta-D-Glucose 6-phosphate  (cytosol)
   Genes: QQQ97634_1

5. alpha-D-glucose 1,6-phosphomutase, EC 5.4.2.2, 2.7.5.1
   Glucose-1-phosphate ⇌ beta-D-Glucose 6-phosphate  (cytosol)
   Genes: QQQ97635_1

6. D-Ribose 1,5-phosphomutase, EC 5.4.2.2, 2.7.5.1
   Ribose 1-phosphate ⇌ ribose-5-phosphate  (cytosol)
   Genes: QQQ97635_1

7. alpha-D-Hexose 1-phosphate 1,6-phosphomutase, EC 5.4.2.2, 2.7.5.1
   alpha-D-Hexose 1-phosphate ⇌ alpha-D-Hexose 6-phosphate  (cytosol)
   Genes: QQQ97635_1

8. D-Ribose 1,5-phosphomutase, EC 5.4.2.2, 2.7.5.1
   Ribose 1-phosphate ⇌ alpha-D-Ribose 5-phosphate  (cytosol)
   Genes: QQQ97635_1

9. alpha-D-Glucose 6-phosphate ketol-isomerase, EC 5.3.1.9
   6-O-phosphonato-alpha-D-glucopyranose ⇌ 6-O-phosphonato-beta-D-fructofuranose  (cytosol)
   Genes: QQQ97634_1

Genes: QQQ97634_1, QQQ97635_1